Lactobacillus vaginalis DSM 5837 = ATCC 49540 (Tjmoutinho/Lactobacillus): Exchange and demand reactions
Organism: Limosilactobacillus vaginalis DSM 5837 = ATCC 49540
74 reactions.

Boundary reactions, extracellular, both ways: H+; L-methionine R-oxide; Pb; Glycine; Salicin; Cd2+; GLUM; D-Fructose; H2O; L-Glutamate; Na+; Cu2+; Glycerol-3-phosphate; D-Mannitol; NH3; L-Arginine; Ornithine; Maltose; Glycerol; Phosphate; L-Methionine; Zn2+; Sucrose; Dulcose; D-Serine; L-Serine; D-Methionine; N-Acetyl-D-glucosamine; Ursin; XAN; Riboflavin; Sorbitol; D-Alanine; Mg; L-Malate; D-Mannose; L-Lysine; fe3; Mn2+; Co2+; L-Methionine S-oxide; 2-Oxoglutarate; Hg2+; D-Glucose; TRHL; HYXN; O2; Uracil; L-Glutamine; K+; Thiamin; CO2; Spermidine; Oxidized glutathione; NADP; L-Isoleucine; Guanosine; Heme; L-Histidine; CoA; Menaquinone 7; L-Phenylalanine; L-Valine; L-Cysteine; Folate; L-Tyrosine; Ca2+; ocdca; Cl-; 4-Hydroxybenzoate; L-Leucine; L-Tryptophan; Sulfate.
Boundary reactions, cytosol, both ways: Biomass.